Cardiolipin Biosynthesis CL(i-16:0/17:0/a-17:0/25:0) (SMP0237916, PW239663)

Organism: Homo sapiens
Category: Metabolite Pathway / Metabolic

Reactions among these elements
1. Dihydroxyacetone phosphate + NADH => Glycerol 3-phosphate + NAD; catalysed by Glycerol-3-phosphate dehydrogenase [NAD(+)], cytoplasmic (GPD1)

Proteins
Glycerol-3-phosphate dehydrogenase [NAD(+)], cytoplasmic (GPD1, P21695); 1-Acyl-sn-glycerol-3-phosphate acyltransferase epsilon (AGPAT5, Q9NUQ2); Phosphatidate cytidylyltransferase 2 (CDS2, O95674); CDP-diacylglycerol--glycerol-3-phosphate 3-phosphatidyltransferase, mitochondrial (PGS1, Q32NB8); Phosphatidylglycerophosphatase and protein-tyrosine phosphatase 1 (PTPMT1, Q8WUK0); Cardiolipin synthase (CRLS1, Q9UJA2); Glycerol-3-phosphate acyltransferase

Genes in the diagram
GPAM

Metabolites
Coenzyme A; Cytidine monophosphate; Cytidine triphosphate; Dihydroxyacetone phosphate; Glycerol 3-phosphate; Heptadecanoyl-CoA; Hydrogen Ion; Isohexadecanoyl-CoA; NAD; NADH; PG(16:0/16:0); Phosphate; Pyrophosphate; Water

Description
Cardiolipin (CL) is an important component of the inner mitochondrial membrane where it constitutes about 20% of the total lipid composition. It is essential for the optimal function of numerous enzymes that are involved in mitochondrial energy metabolism (Wikipedia). Cardiolipin biosynthesis occurs mainly in the mitochondria, but there also exists an alternative synthesis route for CDP-diacylglycerol that takes place in the endoplasmic reticulum. This second route may supplement this pathway. All membrane-localized enzymes are coloured dark green in the image. First, dihydroxyacetone phosphate (or glycerone phosphate) from glycolysis is used by the cytosolic enzyme glycerol-3-phosphate dehydrogenase [NAD(+)] to synthesize sn-glycerol 3-phosphate. Second, the mitochondrial outer membrane enzyme glycerol-3-phosphate acyltransferase esterifies an acyl-group to the sn-1 position of sn-glycerol 3-phosphate to form 1-acyl-sn-glycerol 3-phosphate (lysophosphatidic acid or LPA). Third, the enzyme 1-acyl-sn-glycerol-3-phosphate acyltransferase converts LPA into phosphatidic acid (PA or 1,2-diacyl-sn-glycerol 3-phosphate) by esterifying an acyl-group to the sn-2 position of the glycerol backbone. PA is then transferred to the inner mitochondrial membrane to continue cardiolipin synthesis. Fourth, magnesium-dependent phosphatidate cytidylyltransferase catalyzes the conversion of PA into CDP-diacylglycerol. Fifth, CDP-diacylglycerol--glycerol-3-phosphate 3-phosphatidyltransferase synthesizes phosphatidylglycerophosphate (PGP). Sixth, phosphatidylglycerophosphatase and protein-tyrosine phosphatase dephosphorylates PGP to form phosphatidylglycerol (PG). Last, cardiolipin synthase catalyzes the synthesis of cardiolipin by transferring a phosphatidyl group from a second CDP-diacylglycerol to PG. It requires a divalent metal cation cofactor.

References
PMID 16678169, PMID 21173190, PMID 22409430, PMID 16460752, PMID 24549054, PMID 7772607, PMID 14702039, PMID 17974005